Cofactor and Prosthetic Group Biosynthesis in an organism or community that the file does not name
Subsystem of bin_51_operams (gzampieri/coco_paper), a genome-scale metabolic model of an organism or community that the file does not name. It holds 85 reactions and 49 genes.
The model file names no subsystems; reactions are grouped by the subsystem or pathway that their identifiers have in BiGG, VMH, KEGG or MetaCyc, so a group may be only a fragment of its pathway.

reaction | equation | compartment | EC | gene rule | PMID
ADCL: 4-aminobenzoate synthase | 4-amino-4-deoxychorismate => 4-Aminobenzoate + H+ + Pyruvate | cytosol | 4.1.3.38 | bin_51_operams__1_345 | -
DHPS2: Dihydropteroate synthase | 4-Aminobenzoate + 6-hydroxymethyl-dihydropterin pyrophosphate => Dihydropteroate + Diphosphate | cytosol | 2.5.1.15 | bin_51_operams__2_90 | -
DHFS: Dihydrofolate synthase | ATP + Dihydropteroate + L-Glutamate => ADP + 7,8-Dihydrofolate + H+ + Phosphate | cytosol | 6.3.2.17 | bin_51_operams__12_6 or bin_51_operams__2_90 | -
DHFR: Dihydrofolate reductase | 7,8-Dihydrofolate + H+ + NADPH <=> NADP+ + 5,6,7,8-Tetrahydrofolate | cytosol | 1.5.1.3 | - | -
DXPS: 1-deoxy-D-xylulose 5-phosphate synthase | Glyceraldehyde 3-phosphate + H+ + Pyruvate => CO2 + 1-deoxy-D-xylulose 5-phosphate | cytosol | 2.2.1.7 | bin_51_operams__7_75 | -
DXPRIi: 1-deoxy-D-xylulose reductoisomerase | 1-deoxy-D-xylulose 5-phosphate + H+ + NADPH => 2-C-methyl-D-erythritol 4-phosphate + NADP+ | cytosol | 1.1.1.267 | bin_51_operams__3_113 | -
MEPCT: 2-C-methyl-D-erythritol 4-phosphate cytidylyltransferase | 2-C-methyl-D-erythritol 4-phosphate + CTP + H+ => 4-(cytidine 5'-diphospho)-2-C-methyl-D-erythritol + Diphosphate | cytosol | 2.7.7.60 | bin_51_operams__2_52 | -
CDPMEK: 4-(cytidine 5'-diphospho)-2-C-methyl-D-erythritol kinase | 4-(cytidine 5'-diphospho)-2-C-methyl-D-erythritol + ATP => 2-phospho-4-(cytidine 5'-diphospho)-2-C-methyl-D-erythritol + ADP + H+ | cytosol | 2.7.1.148 | bin_51_operams__1_211 | -
MECDPS: 2-C-methyl-D-erythritol 2,4-cyclodiphosphate synthase | 2-phospho-4-(cytidine 5'-diphospho)-2-C-methyl-D-erythritol => 2-C-methyl-D-erythritol 2,4-cyclodiphosphate + CMP | cytosol | 4.6.1.12 | bin_51_operams__2_53 | -
MECDPDH2: 2C-methyl-D-erythritol 2,4 cyclodiphosphate dehydratase | 2-C-methyl-D-erythritol 2,4-cyclodiphosphate + NADH => 1-hydroxy-2-methyl-2-(E)-butenyl 4-diphosphate + H2O + NAD+ | cytosol | - | bin_51_operams__3_111 | -
DMPPS: 1-hydroxy-2-methyl-2-(E)-butenyl 4-diphosphate reductase (dmpp) | H+ + 1-hydroxy-2-methyl-2-(E)-butenyl 4-diphosphate + NADH => Dimethylallyl diphosphate + H2O + NAD+ | cytosol | 1.17.1.2 | bin_51_operams__6_9 | -
DMATT: Dimethylallyltranstransferase | Dimethylallyl diphosphate + Isopentenyl diphosphate => Geranyl diphosphate + Diphosphate | cytosol | 2.5.1.1 | bin_51_operams__7_77 | -
GRTT: Geranyltranstransferase | Geranyl diphosphate + Isopentenyl diphosphate => Farnesyl diphosphate + Diphosphate | cytosol | 2.5.1.10 | bin_51_operams__7_77 | -
OCTDPS: Octaprenyl pyrophosphate synthase | Farnesyl diphosphate + 5 Isopentenyl diphosphate => All-trans-Octaprenyl diphosphate + 5 Diphosphate | cytosol | 2.5.1.90 | - | -
DHNAOT: 1,4-dihydroxy-2-naphthoate octaprenyltransferase | 1,4-Dihydroxy-2-naphthoate + All-trans-Octaprenyl diphosphate => 2-Demethylmenaquinone 8 + CO2 + H+ + Diphosphate | cytosol | - | bin_51_operams__10_31 | -
AMMQT8_2: S-adenosylmethione:2-demethylmenaquinone methyltransferase | 2-Demethylmenaquinone 8 + S-Adenosyl-L-methionine => S-Adenosyl-L-homocysteine + H+ + Menaquinone 8 | cytosol | - | - | -
ASPO4: L-aspartate oxidase | L-Aspartate + Menaquinone 8 => H+ + Iminoaspartate + Menaquinol 8 | cytosol | - | bin_51_operams__4_61 | -
QULNS: Quinolinate synthase | Dihydroxyacetone phosphate + Iminoaspartate => 2 H2O + Phosphate + Quinolinate | cytosol | 2.5.1.72 | bin_51_operams__1_281 | -
NNDPR: Nicotinate-nucleotide diphosphorylase (carboxylating) | 2 H+ + 5-Phospho-alpha-D-ribose 1-diphosphate + Quinolinate => CO2 + Nicotinate D-ribonucleotide + Diphosphate | cytosol | 2.4.2.19 | bin_51_operams__4_62 | -
UDCPDPS: Undecaprenyl diphosphate synthase | Farnesyl diphosphate + 8 Isopentenyl diphosphate => 8 Diphosphate + Undecaprenyl diphosphate | cytosol | 2.5.1, 2.5.1.31, 2.5.1. | bin_51_operams__3_115 | -
IPDPS: 1-hydroxy-2-methyl-2-(E)-butenyl 4-diphosphate reductase (ipdp) | H+ + 1-hydroxy-2-methyl-2-(E)-butenyl 4-diphosphate + NADH => H2O + Isopentenyl diphosphate + NAD+ | cytosol | 1.17.1.2 | bin_51_operams__6_9 | -
PDX5PS: Pyridoxine 5'-phosphate synthase | 1-deoxy-D-xylulose 5-phosphate + NAD+ + O-Phospho-4-hydroxy-L-threonine => CO2 + H+ + 2 H2O + NADH + Pyridoxine 5'-phosphate + Phosphate | cytosol | - | - | -
PDX5POi: Pyridoxine 5'-phosphate oxidase | O2 + Pyridoxine 5'-phosphate => Hydrogen peroxide + Pyridoxal 5'-phosphate | cytosol | 1.4.3.5 | bin_51_operams__8_64 | -
ALATA_D2: D-alanine transaminase | D-Alanine + Pyridoxal 5'-phosphate => Pyridoxamine 5'-phosphate + Pyruvate | cytosol | - | bin_51_operams__2_38 | -
HYPOE: Hypothetical enyme | H2O + Pyridoxamine 5'-phosphate => Phosphate + Pyridoxamine | cytosol | 3.1.3.74 | bin_51_operams__2_195 | -
PYDAMK: Pyridoxamine kinase | ATP + Pyridoxamine => ADP + H+ + Pyridoxamine 5'-phosphate | cytosol | 2.7.1.35 | bin_51_operams__14_27 or bin_51_operams__5_141 | -
PYAM5PO: Pyridoxamine 5'-phosphate oxidase | H2O + O2 + Pyridoxamine 5'-phosphate => Hydrogen peroxide + Ammonium + Pyridoxal 5'-phosphate | cytosol | 1.4.3.5 | bin_51_operams__8_64 | -
ALATA_L2: Alanine transaminase | L-Alanine + Pyridoxal 5'-phosphate => Pyridoxamine 5'-phosphate + Pyruvate | cytosol | - | bin_51_operams__2_38 | -
PYDXPP: Pyridoxal 5-phosphate phosphatase | H2O + Pyridoxal 5'-phosphate => Phosphate + Pyridoxal | cytosol | 3.1.3.74 | bin_51_operams__2_195 | -
PYDXK: Pyridoxal kinase | ATP + Pyridoxal => ADP + H+ + Pyridoxal 5'-phosphate | cytosol | 2.7.1.35 | bin_51_operams__14_27 or bin_51_operams__5_141 | -
PDXPP: Pyridoxine 5-phosphate phosphatase | H2O + Pyridoxine 5'-phosphate => Phosphate + Pyridoxine | cytosol | 3.1.3.74 | bin_51_operams__2_195 | -
PYDXNK: Pyridoxine kinase | ATP + Pyridoxine => ADP + H+ + Pyridoxine 5'-phosphate | cytosol | 2.7.1.35 | bin_51_operams__14_27 or bin_51_operams__5_141 | -
PDX5PO2: Pyridoxine 5'-phosphate oxidase (anaerboic | NAD+ + Pyridoxine 5'-phosphate => H+ + NADH + Pyridoxal 5'-phosphate | cytosol | - | - | -
THZPSN: Thiazole phosphate synthesis | ATP + L-Cysteine + 1-deoxy-D-xylulose 5-phosphate + L-Tyrosine => 4-Methyl-5-(2-phosphoethyl)-thiazole + L-Alanine + AMP + CO2 + H+ + H2O + Diphosphate + 4-Hydroxy-benzyl alcohol | cytosol | - | bin_51_operams__1_343 or bin_51_operams__4_133 or bin_51_operams__9_25 or (bin_51_operams__1_223 and bin_51_operams__4_135) | -
TMPPP: Thiamine-phosphate diphosphorylase | 2-Methyl-4-amino-5-hydroxymethylpyrimidine diphosphate + 4-Methyl-5-(2-phosphoethyl)-thiazole + H+ => Diphosphate + Thiamin monophosphate | cytosol | 2.5.1.3 | - | -
TMPK: Thiamine-phosphate kinase | ATP + Thiamin monophosphate => ADP + Thiamine diphosphate | cytosol | 2.7.4.16 | - | -
THMDP: Acidphosphatase | 2 H2O + Thiamine diphosphate => H+ + 2 Phosphate + Thiamin | cytosol | 3.1.3.2 | - | -
TMK: Thiamine kinase | ATP + Thiamin => ADP + H+ + Thiamin monophosphate | cytosol | 2.7.1.89 | bin_51_operams__1_340 | -
ASPO3: L-aspartate oxidase | L-Aspartate + Ubiquinone-8 => H+ + Iminoaspartate + Ubiquinol-8 | cytosol | - | bin_51_operams__4_61 | -
ASPO5: L-aspartate oxidase | L-Aspartate + Fumarate => H+ + Iminoaspartate + Succinate | cytosol | 1.5.99 | bin_51_operams__4_61 | -
ASPO6: L-aspartate oxidase | L-Aspartate + O2 => H+ + Hydrogen peroxide + Iminoaspartate | cytosol | 1.4.3.16 | bin_51_operams__4_61 | -
BTS3r: Biotin synthase | Dethiobiotin + 2 Sulfur <=> Biotin + Hydrogen sulfide | cytosol | 2.8.1.6 | bin_51_operams__9_24 | -
DHNPA2r: Dihydroneopterin aldolase reversible | Dihydroneopterin <=> 6-hydroxymethyl dihydropterin + Glycolaldehyde | cytosol | 4.1.2.25 | bin_51_operams__2_91 | -
HPPK2: 6-hydroxymethyl-dihydropterin pyrophosphokinase | 6-hydroxymethyl dihydropterin + ATP => 6-hydroxymethyl-dihydropterin pyrophosphate + AMP + H+ | cytosol | 2.7.6.3 | bin_51_operams__2_92 | -
E4PD: Erythrose 4-phosphate dehydrogenase | D-Erythrose 4-phosphate + H2O + NAD+ <=> 4-Phospho-D-erythronate + 2 H+ + NADH | cytosol | 1.2.1.72 | bin_51_operams__3_70 | -
PERD: Erythronate 4-phosphate (4per) dehydrogenase | 4-Phospho-D-erythronate + NAD+ <=> H+ + NADH + 2-Oxo-3-hydroxy-4-phosphobutanoate | cytosol | 1.1.1.290 | - | -
OHPBAT: O-Phospho-4-hydroxy-L-threonine:2-oxoglutarate aminotransferase | L-Glutamate + 2-Oxo-3-hydroxy-4-phosphobutanoate <=> 2-Oxoglutarate + O-Phospho-4-hydroxy-L-threonine | cytosol | 2.6.1.52 | bin_51_operams__24_15 | -
4HTHRS: 4-Hydroxy-L-threonine synthase | H2O + O-Phospho-4-hydroxy-L-threonine => 4-Hydroxy-L-threonine + Phosphate | cytosol | 4.2.3.1 | bin_51_operams__7_7 | -
4HTHRK: 4-Hydroxy-L-threonine kinase | 4-Hydroxy-L-threonine + ATP => ADP + H+ + O-Phospho-4-hydroxy-L-threonine | cytosol | 2.7.1 | - | -
FLVRx: Flavin reductase (NAD) | H+ + NADH + Riboflavin => NAD+ + Reduced riboflavin | cytosol | 1.5.1.41 | - | -
GTHOr: Glutathione oxidoreductase | Oxidized glutathione + H+ + NADPH <=> 2 Reduced glutathione + NADP+ | cytosol | 1.8.1.7 | - | -
GTPCI: GTP cyclohydrolase I | GTP + H2O => 2-Amino-4-hydroxy-6-(erythro-1,2,3-trihydroxypropyl)dihydropteridine triphosphate + Formate + H+ | cytosol | 3.5.4.16 | bin_51_operams__5_55 | -
GTPDPK: GTP diphosphokinase | ATP + GTP => AMP + Guanosine 3'-diphosphate 5'-triphosphate + H+ | cytosol | 2.7.6.5 | bin_51_operams__7_61 | -
GDPTPDP: Guanosine 3'-diphosphate 5'-triphosphate 3'-diphosphatase | Guanosine 3'-diphosphate 5'-triphosphate + H2O => GTP + Diphosphate | cytosol | 3.1.7.2 | - | -
HMPK1: Hydroxymethylpyrimidine kinase (ATP) | 4-Amino-5-hydroxymethyl-2-methylpyrimidine + ATP => 4-Amino-2-methyl-5-phosphomethylpyrimidine + ADP + H+ | cytosol | 2.7.1.49 | bin_51_operams__14_27 or bin_51_operams__5_141 | -
PMPK: Phosphomethylpyrimidine kinase | 4-Amino-2-methyl-5-phosphomethylpyrimidine + ATP => 2-Methyl-4-amino-5-hydroxymethylpyrimidine diphosphate + ADP | cytosol | 2.7.4.7 | bin_51_operams__14_27 | -
LIPOCT: Lipoyl(octanoyl) transferase | H+ + Octanoyl-ACP (n-C8:0ACP) => Acyl carrier protein + Octanoate (protein bound) | cytosol | - | - | -
LIPOS: Lipoate synthase | [4Fe-4S] iron-sulfur cluster + 2 S-Adenosyl-L-methionine + H+ + NAD+ + Octanoate (protein bound) => [2Fe-2S] iron-sulfur cluster + 2 5'-Deoxyadenosine + 2 Fe2+ + Lipoate (protein bound) + 2 L-Methionine + NADH | cytosol | - | - | -
BTS5: Biotin synthase | [2Fe-2S] iron-sulfur cluster + S-Adenosyl-L-methionine + Dethiobiotin => [2Fe-1S] desulfurated iron-sulfur cluster + Biotin + 5'-Deoxyadenosine + H+ + L-Methionine | cytosol | - | - | -
I2FE2SR: ISC [2Fe-2S] regeneration | [2Fe-1S] desulfurated iron-sulfur cluster + IscS with bound sulfur + IscU scaffold protein => 4 H+ + IscS sulfur acceptor protein + IscU with bound [2Fe-2S] cluster | cytosol | - | bin_51_operams__4_133 or (bin_51_operams__4_133 and bin_51_operams__6_40) or (bin_51_operams__6_39 and bin_51_operams__6_40) | -
ICYSDS: ISC Cysteine desulfuration | L-Cysteine + IscS sulfur acceptor protein => L-Alanine + IscS with bound sulfur | cytosol | - | bin_51_operams__4_133 or bin_51_operams__6_39 | -
I2FE2SS2: ISC [2Fe-2S] Synthesis II | FADH2 + 2 Fe2+ + 2 IscS with bound sulfur + IscU with bound [2Fe-2S] cluster => FAD + 6 H+ + 2 IscS sulfur acceptor protein + IscU with two bound [2Fe-2S] clusters | cytosol | - | bin_51_operams__4_133 or (bin_51_operams__4_133 and bin_51_operams__6_40) or (bin_51_operams__6_39 and bin_51_operams__6_40) | -
I4FE4SR: ISC [4Fe-4S] Reduction | FADH2 + 2 H+ + IscU with two bound [2Fe-2S] clusters => FAD + IscU with bound [4Fe-4S] cluster | cytosol | - | (bin_51_operams__4_133 and bin_51_operams__6_40) or (bin_51_operams__6_39 and bin_51_operams__6_40) | -
I4FE4ST: ISC [4Fe-4S] Transfer | 4 H+ + IscU with bound [4Fe-4S] cluster => [4Fe-4S] iron-sulfur cluster + IscU scaffold protein | cytosol | - | (bin_51_operams__4_133 and bin_51_operams__6_40) or (bin_51_operams__6_39 and bin_51_operams__6_40) | -
I2FE2ST: ISC [2Fe-2S] Transfer | 4 H+ + IscU with bound [2Fe-2S] cluster => [2Fe-2S] iron-sulfur cluster + IscU scaffold protein | cytosol | - | (bin_51_operams__4_133 and bin_51_operams__6_40) or (bin_51_operams__6_39 and bin_51_operams__6_40) | -
5DOAN: 5'-deoxyadenosine nuclosidase | 5'-Deoxyadenosine + H2O => 5'-deoxyribose + Adenine | cytosol | - | - | -
MOHMT: 3-methyl-2-oxobutanoate hydroxymethyltransferase | 3-Methyl-2-oxobutanoate + H2O + 5,10-Methylenetetrahydrofolate => 2-Dehydropantoate + 5,6,7,8-Tetrahydrofolate | cytosol | 2.1.2.11 | - | -
DPR: 2-dehydropantoate 2-reductase | 2-Dehydropantoate + H+ + NADPH => NADP+ + (R)-Pantoate | cytosol | 1.1.1.169 | bin_51_operams__6_29 | -
PANTS: Pantothenate synthase | Beta-Alanine + ATP + (R)-Pantoate => AMP + H+ + (R)-Pantothenate + Diphosphate | cytosol | 6.3.2.1 | - | -
PNTK: Pantothenate kinase | ATP + (R)-Pantothenate => D-4'-Phosphopantothenate + ADP + H+ | cytosol | 2.7.1.33 | bin_51_operams__2_147 | -
PPNCL2: Phosphopantothenate-cysteine ligase | D-4'-Phosphopantothenate + CTP + L-Cysteine => N-((R)-4-Phosphopantothenoyl)-L-cysteine + CMP + H+ + Diphosphate | cytosol | 6.3.2.5 | - | -
PPCDC: Phosphopantothenoylcysteine decarboxylase | N-((R)-4-Phosphopantothenoyl)-L-cysteine + H+ => CO2 + Pantetheine 4'-phosphate | cytosol | 4.1.1.36 | - | -
PTPATi: Pantetheine-phosphate adenylyltransferase | ATP + H+ + Pantetheine 4'-phosphate => Dephospho-CoA + Diphosphate | cytosol | 2.7.7.3 | bin_51_operams__2_78 | -
DPCOAK: Dephospho-CoA kinase | ATP + Dephospho-CoA => ADP + CoA + H+ | cytosol | 2.7.1.24 | bin_51_operams__1_378 | -
NADDP: NAD diphosphatase | H2O + NAD+ => AMP + 2 H+ + NMN | cytosol | 3.6.1.9 | bin_51_operams__1_332 or bin_51_operams__7_32 | -
NMNAT: Nicotinamide-nucleotide adenylyltransferase | ATP + H+ + NMN => NAD+ + Diphosphate | cytosol | 2.7.7.18 | bin_51_operams__18_34 | -
NADK: NAD kinase | ATP + NAD+ => ADP + H+ + NADP+ | cytosol | 2.7.1.23 | bin_51_operams__7_73 | -
NADN: NAD nucleosidase | H2O + NAD+ => ADPribose + H+ + Nicotinamide | cytosol | 3.5.1.- | - | -
NNAM: Nicotinamidase | H2O + Nicotinamide => Nicotinate + Ammonium | cytosol | 3.5.1.19 | bin_51_operams__2_125 | -
NADS1: NAD synthase (nh3) | ATP + Deamino-NAD+ + Ammonium => AMP + H+ + NAD+ + Diphosphate | cytosol | 6.3.1.5 | bin_51_operams__5_118 | -
NPHS: Naphthoate synthase | O-Succinylbenzoyl-CoA => CoA + 1,4-Dihydroxy-2-naphthoate | cytosol | 4.1.3.36 | - | -
RBFK: Riboflavin kinase | ATP + Riboflavin => ADP + FMN + H+ | cytosol | 2.7.1.26 | bin_51_operams__2_101 | -
FMNAT: FMN adenylyltransferase | ATP + FMN + H+ => FAD + Diphosphate | cytosol | 2.7.7.2 | bin_51_operams__2_101 | -
FMNRx: FMN reductase | FMN + H+ + NADH => Reduced FMN + NAD+ | cytosol | 1.5.1.42 | - | -
RNMK: Ribosylnicotinamide kinase | ATP + N Ribosylnicotinamide C11H15N2O5 => ADP + H+ + NMN | cytosol | 2.7.1.22 | bin_51_operams__2_184 | -

Genes: bin_51_operams__7_7, bin_51_operams__1_345, bin_51_operams__2_38, bin_51_operams__4_61, bin_51_operams__9_24, bin_51_operams__1_211, bin_51_operams__12_6, bin_51_operams__2_90, bin_51_operams__10_31, bin_51_operams__2_91, bin_51_operams__7_77, bin_51_operams__6_9, bin_51_operams__1_378, bin_51_operams__6_29, bin_51_operams__3_113, bin_51_operams__7_75, bin_51_operams__3_70, bin_51_operams__2_101, bin_51_operams__5_55, bin_51_operams__7_61, bin_51_operams__14_27, bin_51_operams__5_141, bin_51_operams__2_92, bin_51_operams__2_195, bin_51_operams__4_133, bin_51_operams__6_40, bin_51_operams__6_39, bin_51_operams__3_111, bin_51_operams__2_53, bin_51_operams__2_52, bin_51_operams__1_332, bin_51_operams__7_32, bin_51_operams__7_73, bin_51_operams__5_118, bin_51_operams__18_34, bin_51_operams__2_125, bin_51_operams__4_62, bin_51_operams__24_15, bin_51_operams__8_64, bin_51_operams__2_147, bin_51_operams__2_78, bin_51_operams__1_281, bin_51_operams__2_184, bin_51_operams__1_343, bin_51_operams__9_25, bin_51_operams__1_223, bin_51_operams__4_135, bin_51_operams__1_340, bin_51_operams__3_115